# Cardiolipin Biosynthesis CL(16:0/20:4(5Z,8Z,11Z,14Z)/16:1(9Z)/18:1(9Z)) (SMP0207408)

Organism: Homo sapiens
Category: Metabolite Pathway / Metabolic

## Summary
Cardiolipin (CL) is an important component of the inner mitochondrial membrane where it constitutes about 20% of the total lipid composition. It is essential for the optimal function of numerous enzymes that are involved in mitochondrial energy metabolism (Wikipedia). Cardiolipin biosynthesis occurs mainly in the mitochondria, but there also exists an alternative synthesis route for CDP-diacylglycerol that takes place in the endoplasmic reticulum. This second route may supplement this pathway. All membrane-localized enzymes are coloured dark green in the image. First, dihydroxyacetone phosphate (or glycerone phosphate) from glycolysis is used by the cytosolic enzyme glycerol-3-phosphate dehydrogenase [NAD(+)] to synthesize sn-glycerol 3-phosphate. Second, the mitochondrial outer membrane enzyme glycerol-3-phosphate acyltransferase esterifies an acyl-group to the sn-1 position of sn-glycerol 3-phosphate to form 1-acyl-sn-glycerol 3-phosphate (lysophosphatidic acid or LPA). Third, the enzyme 1-acyl-sn-glycerol-3-phosphate acyltransferase converts LPA into phosphatidic acid (PA or 1,2-diacyl-sn-glycerol 3-phosphate) by esterifying an acyl-group to the sn-2 position of the glycerol backbone. PA is then transferred to the inner mitochondrial membrane to continue cardiolipin synthesis. Fourth, magnesium-dependent phosphatidate cytidylyltransferase catalyzes the conversion of PA into CDP-diacylglycerol. Fifth, CDP-diacylglycerol--glycerol-3-phosphate 3-phosphatidyltransferase synthesizes phosphatidylglycerophosphate (PGP). Sixth, phosphatidylglycerophosphatase and protein-tyrosine phosphatase dephosphorylates PGP to form phosphatidylglycerol (PG). Last, cardiolipin synthase catalyzes the synthesis of cardiolipin by transferring a phosphatidyl group from a second CDP-diacylglycerol to PG. It requires a divalent metal cation cofactor.

## Reactions among these elements
1. Dihydroxyacetone phosphate + NADH => Glycerol 3-phosphate + NAD; catalysed by Glycerol-3-phosphate dehydrogenase [NAD(+)], cytoplasmic (GPD1)
2. LysoPA(16:0/0:0) + Arachidonyl-CoA => PA(16:0/20:4(5Z,8Z,11Z,14Z)) + Coenzyme A; catalysed by 1-Acyl-sn-glycerol-3-phosphate acyltransferase epsilon (AGPAT5)
3. Cytidine triphosphate + PA(16:0/20:4(5Z,8Z,11Z,14Z)) => Pyrophosphate + CDP-DG(16:0/20:4(5Z,8Z,11Z,14Z)); catalysed by Phosphatidate cytidylyltransferase 2 (CDS2)
4. CDP-DG(16:0/20:4(5Z,8Z,11Z,14Z)) + Glycerol 3-phosphate => PGP(16:0/20:4(5Z,8Z,11Z,14Z)) + Cytidine monophosphate; catalysed by CDP-diacylglycerol--glycerol-3-phosphate 3-phosphatidyltransferase, mitochondrial (PGS1)

## Proteins
Glycerol-3-phosphate dehydrogenase [NAD(+)], cytoplasmic (GPD1, P21695); 1-Acyl-sn-glycerol-3-phosphate acyltransferase epsilon (AGPAT5, Q9NUQ2); Phosphatidate cytidylyltransferase 2 (CDS2, O95674); CDP-diacylglycerol--glycerol-3-phosphate 3-phosphatidyltransferase, mitochondrial (PGS1, Q32NB8); Phosphatidylglycerophosphatase and protein-tyrosine phosphatase 1 (PTPMT1, Q8WUK0); Cardiolipin synthase (CRLS1, Q9UJA2); Glycerol-3-phosphate acyltransferase

## Genes in the diagram
GPAM

## Metabolites
Arachidonyl-CoA; CDP-DG(16:0/20:4(5Z,8Z,11Z,14Z)); CDP-DG(16:1(9Z)/18:1(9Z)); Coenzyme A; Cytidine monophosphate; Cytidine triphosphate; Dihydroxyacetone phosphate; Glycerol 3-phosphate; Hydrogen Ion; LysoPA(16:0/0:0); NAD; NADH; PA(16:0/20:4(5Z,8Z,11Z,14Z)); PG(16:0/16:0); PGP(16:0/20:4(5Z,8Z,11Z,14Z)); Phosphate; Pyrophosphate; Water

## References
PMID 16678169, PMID 21173190, PMID 22409430, PMID 18238778, PMID 16460752, PMID 24549054, PMID 7772607, PMID 14702039, PMID 17974005